Exchange and demand reactions in Escherichia coli O157 H7 str Sakai Sakai substr RIMD 0509952
Subsystem of EMBL GEMs Escherichia coli O157 H7 str Sakai Sakai substr RIMD 0509952, a genome-scale metabolic model of Escherichia coli O157 H7 str Sakai Sakai substr RIMD 0509952. It holds 327 reactions.

Boundary reactions, extracellular space, both ways: (R)-Propane-1,2-diol; (S)-Propane-1,2-diol; D-Glucose; H2O; 1,4-alpha-D-glucan; 2',3'-Cyclic AMP; 2',3'-Cyclic CMP; 2',3'-Cyclic GMP; 2',3'-Cyclic UMP; 2,3-diaminopropionate; Meso-2,6-Diaminoheptanedioate; H+; 2-Phosphoglycolate; D-Glycerate 2-phosphate; 3,4-Dihydroxyphenylacetaldehyde; L-Leucine; 3'-AMP; 3'-cmp; 3'-GMP; 3 Hydroxyphenylacetic acid; 3-Hydroxypropanoate; L-alanine-D-glutamate-meso-2,6-diaminoheptanedioate; 3-Phospho-D-glycerate; 3'-UMP; 4-Hydroxybenzoate; 4-Hydroxyphenylacetaldehyde; L-Alanine; 4-Hydroxy-L-threonine; Chloride; L-alanine-D-glutamate-meso-2,6-diaminoheptanedioate-D-alanine; 5-Dehydro-D-gluconate; 5-Methylthio-D-ribose; L-Arabinose; 4-Aminobutanoate; Acetoacetate; Acetaldehyde; N-Acetyl-D-galactosamine 1-phosphate; N-Acetyl-D-galactosamine; N-Acetyl-D-glucosamine 1-phosphate; N-Acetyl-D-glucosamine; Acetate; Choline; N-Acetyl-D-mannosamine; N-Acetylmuramate; N-Acetylneuraminate; 4-Amino-4-deoxy-L-arabinose modified core oligosaccharide lipid A; Cis-Aconitate; Phosphate; O-Acetyl-L-serine; Adenosine; Inosine; Ammonium; Adenine; Agmatine; 2-Oxoglutarate; L-Malate; D-Alanyl-D-alanine; L-Asparagine; L-Cysteine; D-Alanine; L-Glutamine; Glycine; L-Serine; L-Threonine; L-Arginine; Allantoin; AMP; Cys-Gly; Maltose; Maltotriose; N-Acetyl-D-glucosamine(anhydrous)N-Acetylmuramic acid; D Arabinose; Fe3+; Arbutin; L-Lysine; Ornithine; L-Ascorbate; L-Aspartate; L-Phenylalanine; Arsenite; Arsenate; Potassium; L-Proline; Beta-Alanine; Cellobiose; Methanol; Butanol; Butanesulfonate; Butyrate (n-C4:0); Benzoate; Calcium; 1,5-Diaminopentane; Choline sulfate; N,N'-diacetylchitobiose; Citrate; Magnesium; Mn2+; Co2+; Zinc; Succinate; Formate; Cold adapted KDO(2)-lipid (A); Oxalate; CMP; CO2; Core oligosaccharide lipid A; Core oligosaccharide lipid A diphosphate; L-Carnitine; Cytosine; Crotonobetaine; Cu2+; Cu+; Hydrogen cyanide; Cyanate; O2; D-Cysteine; L-Glutamate; Cytidine; Deoxyadenosine; Deoxyinosine; DAMP; Decanoate (n-C10:0); DCMP; Deoxycytidine; Dodecanoate (n-C12:0); 2-Dehydro-3-deoxy-D-gluconate; DGMP; Deoxyguanosine; Dihydroxyacetone; DIMP; D-Lactate; Dimethyl sulfide; Dimethyl sulfoxide; Dopamine; Deoxyribose; D-Serine; DTMP; DUMP; Deoxyuridine; 1-deoxy-D-xylulose; (enterobacterial common antigen)x4 core oligosaccharide lipid A; Phosphoethanolamine KDO(2)-lipid (A); D-Galacturonate; Hexadecanoate (n-C16:0); Hexadecenoate (n-C16:1); Octadecanoate (n-C18:0); Octadecenoate (n-C18:1); Tetradecanoate (n-C14:0); Ethanolamine; Ethanesulfonate.

Boundary reactions, extracellular space, both ways: Ethanol; H2; D-Fructose 6-phosphate; Formaldehyde; Fe2+; Ferric 2,3-dihydroxybenzoylserine; Enterochelin; Fe-enterobactin; Ferroxamine; Ferroxamine minus Fe(3); Formamide; D-Fructose; Fructoselysine; D-Fructuronate; L-Fucose; Fumarate; D-Glucose 1-phosphate; Sn-Glycero-3-phosphocholine; Sn-Glycero-3-phosphoethanolamine; Glycerophosphoglycerol; Sn-Glycero-3-phospho-1-inositol; Glycerophosphoserine; D-Glucose 6-phosphate; Alpha-D-Galactose 1-phosphate; D-Galactose; Beta D-Galactose; L-Galactonate; D-Galactonate; D-Galactarate; Galactitol; D-Glucosamine 6-phosphate; D-Glucosamine; GDP; Reduced glutathione; D-Gluconate; D-Glucarate; D-Glucuronate 1-phosphate; D-Glucuronate; Glycerol 3-phosphate; D-Glyceraldehyde; Glycine betaine; Glycerol 2-phosphate; (R)-Glycerate; Glycolate; Glycerol; GMP; Guanosine; Hydrogen peroxide; GTP; Guanine; Hydrogen sulfide; 3-hydroxycinnamic acid; L-Histidine; L-Homoserine; 4-Hydroxyphenylacetate; 3-(3-hydroxy-phenyl)propionate; Hydroquinone; Hypoxanthine; Hexanoate (n-C6:0); Taurine; Isocitrate; L-Idonate; L-Isoleucine; IMP; Indole; Myo-Inositol; Isethionic acid; KDO(2)-lipid IV(A); Lactose; L-alanine-D-glutamate; L-alanine-L-glutamate; KDO(2)-lipid (A); Hepta-acylated core oligosaccharide lipid A (E. coli); Hepta-acylated KDO(2)-lipid (A); Lipoate; L-Lactate; L-Lyxose; D-Malate; Maltohexaose; Maltopentaose; Maltotetraose; D-Mannose 6-phosphate; D-Mannose; 2(alpha-D-Mannosyl)-D-glycerate; Melibiose; L-Methionine; L-Methionine Sulfoxide; L-methionine-R-sulfoxide; Myo-Inositol hexakisphosphate; D-Mannitol; Molybdate; Methanesulfonate; Nitrous oxide; Nicotinate; NMN; Nitrite; UMP; N Ribosylnicotinamide C11H15N2O5; Nitrate; Nitric oxide; Uridine; Oxaloacetate; Octanoate (n-C8:0); Orotate; Phenylacetaldehyde; Phenylacetic acid; Phenethylamine; (R)-Pantothenate; Propanal; Propionate (n-C3:0); Phenylpropanoate; Phosphonate; L-Prolinylglycine; Psicoselysine; O-Phospho-L-serine; Putrescine; Pyridoxamine; Pyridoxine; Pyridoxal; Pyruvate; Quinate; UDPglucose; Sulfate; Urate; L-Tryptophan; L-Tyrosine; L-Valine; Alpha-D-Ribose 5-phosphate; Raffinose; Spermidine; Thiocyanate; UDPgalactose; Urea; D-Ribose; L-Rhamnose; Salmochelin-S4-Fe-III; Salmochelin-S4; D-Sorbitol; Shikimate; Sulfite; Sulfur; Sucrose; Sulfoacetate; D-Tagatose; D-tartrate; L-tartrate; Tetrathionate; Thiamin; Thymidine; Thymine.

Boundary reactions, extracellular space, both ways: L-Threonine O-3-phosphate; Trimethylamine; Trimethylamine N-oxide; Toluene; Trehalose; Thiosulfate; Tetradecenoate (n-C14:1); Tyramine; Phosphotyrosine; UDP-N-acetyl-D-glucosamine; UDP-N-acetyl-D-galactosamine; UDP-D-glucuronate; Uracil; Xanthine; Xanthosine 5'-phosphate; Xanthosine; D-Xylose; L-Xylulose.

Boundary reactions, cytosol, leaves the system: 2-Octaprenyl-6-hydroxyphenol; P-Cresol; 4-Hydroxy-benzyl alcohol; 5'-deoxyribose; Bis-molybdopterin guanine dinucleotide; Heme O; 4-hydroxy-5-methyl-3(2H)-furanone; Lipoate (protein bound); Siroheme.